# Sulfur cycle - Pyrobaculum neutrophilum
KEGG pathway tne01320
Organism: Pyrobaculum neutrophilum (Prokaryotes > Archaea > Thermoproteota > Pyrobaculum)
The steps and any description are KEGG's general ones. This genome's genes are matched to them by orthology.
Class: Pathway map

Sulfur is one of the six most common chemical elements CHNOPS that constitute living organisms. This map shows a biogeochemical cycle of sulfur compounds and how different microorganisms are responsible for chemical transformations under different environments including atmospheric, hydrospheric and lithospheric environments. Details of chemical reactions and responsible enzymes are shown in map00920 for Sulfur metabolism. Here chemical transformations are represented by KEGG modules, including sulfur reduction from elemental sulfur to hydrogen sulfide by sulfur-reducing bacteria and archaea, sulfide oxidation from hydrogen sulfide to elemental sulfur by sulfur-oxidizing phototrophs, sulfur oxidataion from thiosulfate to sulfate by sulfur-oxidizing chemotrophs, dissimilatory sulfate reduction by sulfate-reducing bacteria and archaea, and assimilatory sulfate reduction by both prokaryotes and eukaryotes excluding animals.

## Reactions
* 3'-Phosphoadenylyl sulfate => Sulfite. Thioredoxin + 3'-Phosphoadenylyl sulfate <=> Thioredoxin disulfide + Sulfite + Adenosine 3',5'-bisphosphate (R02021, EC 1.8.4.8). Catalysed by phosphoadenosine phosphosulfate reductase: Tneu_0827.
* Sulfite => Protein-trisulfide. Protein-trisulfide + NAD+ + 3 H2O <=> Protein dithiol + Sulfite + NADH + H+ (R00861, EC 1.8.1.22). Catalysed by dissimilatory sulfite reductase alpha subunit: Tneu_0344; dissimilatory sulfite reductase beta subunit: Tneu_0345.
* Protein-trisulfide => Hydrogen sulfide. Hydrogen sulfide + Protein dithiol + 2 p-Benzoquinone <=> Protein-trisulfide + 2 Hydroquinone (R13227, EC 1.8.5.10). Catalysed by [DsrC]-trisulfide reductase subunit M: Tneu_0343; [DsrC]-trisulfide reductase subunit K: Tneu_0341.
* Links Hydrogen sulfide and Sulfur. Hydrogen sulfide + NAD+ <=> Sulfur + NADH + H+ (R10419, EC 1.8.1.18). Catalysed by CoA-dependent NAD(P)H sulfur oxidoreductase: Tneu_0425, Tneu_1510.
* Links Hydrogen sulfide and Sulfur. Hydrogen sulfide + NADP+ <=> Sulfur + NADPH + H+ (R10438, EC 1.8.1.18). Catalysed by CoA-dependent NAD(P)H sulfur oxidoreductase: Tneu_0425, Tneu_1510.

## Modules complete in this genome
* Sulfur reduction, sulfur => sulfide (M00986)
